One subsystem of Lactobacillus buchneri ATCC 11577 (Tjmoutinho/Lactobacillus), a genome-scale metabolic model of Lentilactobacillus buchneri ATCC 11577: 7 reactions and 6 genes.
The model file names no subsystems; reactions are grouped by the subsystem or pathway that their identifiers have in BiGG, VMH, KEGG or MetaCyc, so a group may be only a fragment of its pathway.

reaction | equation | compartment | EC | gene rule | PMID
(R)-Glycerate:NAD+ oxidoreductase | NAD + Glycerate <=> NADH + H+ + Tartronate semialdehyde | cytosol | 1.1.1.60 | 525318_._3_._peg_._691 or 525318_._3_._peg_._691 | -
(R)-Glycerate:NADP+ oxidoreductase | NADP + Glycerate <=> NADPH + H+ + Tartronate semialdehyde | cytosol | 1.1.1.60 | 525318_._3_._peg_._691 or 525318_._3_._peg_._691 | -
Glycolate:NADP+ oxidoreductase | NADP + Glycolate <=> NADPH + Glyoxalate + H+ | cytosol | 1.1.1.26, 1.1.1.79 | 525318_._3_._peg_._1012 and 525318_._3_._peg_._1012 | -
Glycolate:NAD+ oxidoreductase | NAD + Glycolate <=> NADH + Glyoxalate + H+ | cytosol | 1.1.1.26, 1.1.1.29, 1.1.99.14 | (525318_._3_._peg_._1012 and 525318_._3_._peg_._1012) or 525318_._3_._peg_._1012 | -
glycine synthase | NAD + Glycine + Tetrahydrofolate <=> NADH + CO2 + NH3 + 5-10-Methylenetetrahydrofolate | cytosol | 1.4.4.2, 1.8.1.4, 2.1.2.10 | 525318_._3_._peg_._140 | -
Glycolate:oxygen 2-oxidoreductase | O2 + Glycolate => H2O2 + Glyoxalate | cytosol | 1.1.3.15 | 525318_._3_._peg_._1712 | -
hydroxypyruvate carboxy-lyase (glycolaldehyde-forming) | H+ + Hydroxypyruvate <=> CO2 + Glycolaldehyde | cytosol | 4.1.1.40 | 525318_._3_._peg_._1251 or 525318_._3_._peg_._1252 | -

Genes: 525318_._3_._peg_._691, 525318_._3_._peg_._1012, 525318_._3_._peg_._140, 525318_._3_._peg_._1712, 525318_._3_._peg_._1251, 525318_._3_._peg_._1252

Subsystem: Glyoxylate and dicarboxylate metabolism